Path2Models BMID000000140922: beta-Alanine metabolism
Organism: Thermococcus sp. (strain CGMCC 1.5172 / 4557)
4 reactions and 6 genes.
The model assigns no subsystems; reactions are grouped by the KEGG pathway of their KEGG reaction, so a group may be only a fragment of its pathway. Arrows are two-way because the pipeline did not curate directions.

1. S-adenosylmethioninamine:spermidine 3-aminopropyltransferase, EC 2.5.1.16, 2.5.1.22
   H(+) + 5'-S-methyl-5'-thioadenosine + spermine(4+) ⇌ spermidine(3+) + S-adenosylmethioninaminium  (intracellular)
   Genes: speE
   KEGG R02869

2. beta-alanine:2-oxoglutarate aminotransferase, EC 2.6.1.19, 2.6.1.55
   3-oxopropanoate + L-glutamate ⇌ beta-alanine zwitterion + 2-oxoglutarate  (intracellular)
   Genes: GQS_RS02745 or GQS_RS07395 or MetaCyc_GHEX_560_MONOMER or MetaCyc_GHEX_1506_MONOMER
   KEGG R00908

3. L-Alanine:3-oxopropanoate aminotransferase, EC 2.6.1.18
   3-oxopropanoate + L-alanine zwitterion ⇌ beta-alanine zwitterion + pyruvate  (intracellular)
   Genes: GQS_RS02745 or GQS_RS07395
   KEGG R00907

4. 5,6-Dihydrouracil:NAD+ oxidoreductase, EC 1.3.1.1
   H(+) + NADH(2-) + uracil ⇌ 5,6-dihydrouracil + NAD(+)  (intracellular)
   Genes: MetaCyc_GHEX_1876_MONOMER
   KEGG R00977